One subsystem of Path2Models BMID000000142115, a genome-scale metabolic model of Pseudomonas stutzeri CCUG 29243: 16 reactions and 13 genes.
The model assigns no subsystems; reactions are grouped by the KEGG pathway of their KEGG reaction, so a group may be only a fragment of its pathway. Arrows are two-way because the pipeline did not curate directions.

1. L-aspartate:oxygen oxidoreductase, EC 1.4.3.16
   H(+) + hydrogen peroxide + Iminoaspartate <=> dioxygen + L-aspartate(1-)  (intracellular)
   Genes: A458_05745

2. L-aspartate:NADP+ oxidoreductase (deaminating), EC 1.4.1.21
   H(+) + H(+) + Iminoaspartate + NADPH <=> L-aspartate(1-) + NADP(+)  (intracellular)
   Genes: A458_05745

3. L-aspartate:NAD+ oxidoreductase (deaminating), EC 1.4.1.21
   H(+) + H(+) + NADH(2-) + Iminoaspartate <=> L-aspartate(1-) + NAD(+)  (intracellular)
   Genes: A458_05745

4. deamido-NAD+:ammonia ligase (AMP-forming), EC 6.3.1.5, 6.3.5.1
   H(+) + diphosphate(3-) + AMP + NAD(+) <=> NH4(+) + ATP + deamido-NAD(2-)  (intracellular)
   Genes: A458_11680

5. Deamino-NAD+ nucleotidohydrolase, EC 3.6.1.22, 3.6.1.9
   H2O + deamido-NAD(2-) <=> 2 H(+) + AMP + nicotinate beta-D-ribonucleotide  (intracellular)
   Genes: A458_09550

6. Nicotinate-nucleotide:pyrophosphate phosphoribosyltransferase (carboxylating), EC 2.4.2.19
   2 H(+) + 5-phosphoribosyl diphosphate + quinolinate(2-) <=> diphosphate(3-) + CO(2) + nicotinate beta-D-ribonucleotide  (intracellular)
   Genes: A458_03260

7. Nicotinate D-ribonucleotide phosphohydrolase, EC 3.1.3.5
   nicotinate beta-D-ribonucleotide + H2O <=> beta-D-ribosylnicotinate + phosphate  (intracellular)
   Genes: A458_08415

8. ATP:nicotinamide-nucleotide adenylyltransferase, EC 2.7.7.1, 2.7.7.18
   H(+) + nicotinate beta-D-ribonucleotide + ATP <=> diphosphate(3-) + deamido-NAD(2-)  (intracellular)
   Genes: A458_02595

9. Deamido-NAD+:L-glutamine amido-ligase (AMP-forming), EC 6.3.1.5, 6.3.5.1
   H2O + ATP + deamido-NAD(2-) + L-glutamine zwitterion <=> H(+) + diphosphate(3-) + AMP + NAD(+) + L-glutamate  (intracellular)
   Genes: A458_11680

10. NAD+ phosphohydrolase, EC 3.6.1.22, 3.6.1.9, 6.5.1.2
   H2O + NAD(+) <=> 2 H(+) + AMP + beta-nicotinamide D-ribonucleotide  (intracellular)
   Genes: A458_09550

11. ATP:nicotinamide-nucleotide adenylyltransferase, EC 2.7.7.1, 2.7.7.18
   H(+) + ATP + beta-nicotinamide D-ribonucleotide <=> diphosphate(3-) + NAD(+)  (intracellular)
   Genes: A458_02595

12. ATP:NAD+ 2'-phosphotransferase, EC 2.7.1.23
   H(+) + NADP(+) + ADP <=> ATP + NAD(+)  (intracellular)
   Genes: A458_12850 or A458_13990 or A458_20680 or A458_20685 or A458_20690

13. NADPH:NAD+ oxidoreductase, EC 1.6.1.1, 1.6.1.2
   NADPH + NAD(+) <=> NADH(2-) + NADP(+)  (intracellular)
   Genes: A458_13990 or A458_20680 or A458_20685 or A458_20690 or A458_12850

14. Nicotinate D-ribonucleotide:diphosphate phosphoribosyltransferase, EC 2.4.2.11
   H(+) + nicotinate + 5-phosphoribosyl diphosphate <=> diphosphate(3-) + nicotinate beta-D-ribonucleotide  (intracellular)
   Genes: A458_05050

15. Nicotinamide ribonucleotide phosphohydrolase, EC 3.1.3.5
   H2O + beta-nicotinamide D-ribonucleotide <=> beta-nicotinamide D-riboside + phosphate  (intracellular)
   Genes: A458_08415

16. glycerone phosphate:iminosuccinate alkyltransferase (cyclizing), EC 2.5.1.72
   Iminoaspartate + glycerone phosphate <=> 2 H2O + quinolinate(2-) + phosphate  (intracellular)
   Genes: A458_14650

Genes: A458_09550, A458_05745, A458_14650, A458_03260, A458_08415, A458_02595, A458_11680, A458_05050, A458_12850, A458_13990, A458_20680, A458_20685, A458_20690

Subsystem: Nicotinate and nicotinamide metabolism